Pinene, camphor and geraniol degradation - Brevibacterium sp. BDJS002
KEGG pathway breb00907
Organism: Brevibacterium sp. BDJS002 (Prokaryotes > Bacteria > Actinomycetota > Brevibacterium)
Derived from the reference map by orthology, which does not show that the pathway is active here.
Only part of this genome's gene assignments is listed here.
Class: Metabolism > Metabolism of terpenoids and polyketides

[Reactions]
  3-Hydroxy-3-(4-methylpent-3-en-1-yl)glutaryl-CoA => 7-Methyl-3-oxo-6-octenoyl-CoA. 3-Hydroxy-3-(4-methylpent-3-en-1-yl)glutaryl-CoA <=> 7-Methyl-3-oxo-6-octenoyl-CoA + Acetate (R08090, EC 4.1.3.4). Catalysed by hydroxymethylglutaryl-CoA lyase: PGC08_01050.
